Pseudomonas putida KT2440 (matthiaskoenig/cy3sbml), a genome-scale metabolic model of Pseudomonas putida KT2440: subsystems with one or two reactions
The model file names no subsystems; reactions are grouped by the subsystem or pathway that their identifiers have in BiGG, VMH, KEGG or MetaCyc, so a group may be only a fragment of its pathway.

1. 3-oxoadipyl-CoA thiolase, EC 2.3.1.16, 2.3.1.174
   3-Oxoadipyl-CoA + CoA => Acetyl-CoA + Succinyl-CoA  (cytosol)
Subsystem: Benzoate degradation

1. Acetyl-CoA synthase (propionate), EC 6.2.1.17
   Propionate (n-C3:0) + ATP + CoA => Diphosphate + Propanoyl-CoA + AMP  (cytosol)
2. (S)-Methylmalonate semialdehyde:NAD+ oxidoreductase (CoA-propanoylating), EC 1.2.1.27
   NAD+ + (S)-Methylmalonate semialdehyde + CoA => Propanoyl-CoA + CO2 + NADH  (cytosol)
Subsystem: Propanoate metabolism

1. Adenine phosphoribosyltransferase, EC 2.4.2.7
   Diphosphate + 5-Amino-1-(5-Phospho-D-ribosyl)imidazole-4-carboxamide <=> 5-Phospho-alpha-D-ribose 1-diphosphate + C04051  (cytosol)
2. R - gnnuc, EC 3.2.2.1, 3.2.2.8
   H2O + Guanosine => Guanine + D-Ribose  (cytosol)
Subsystem: Purine metabolism

1. R phosphoribosylaminoimidazole - carboxylase, EC 4.1.1.21
   CO2 + 5-amino-1-(5-phospho-D-ribosyl)imidazole <=> 5-amino-1-(5-phospho-D-ribosyl)imidazole-4-carboxylate + H+  (cytosol)
Subsystem: IMP Biosynthesis

1. 3-HYDROXYBUTYRATE-DEHYDROGENASE-RXN, EC 1.1.1.30
   (R)-3-Hydroxybutanoate + NAD+ <=> H+ + NADH + Acetoacetate  (cytosol)
2. HCO3 equilibration reaction, EC 4.2.1.1
   H2O + CO2 <=> H+ + Bicarbonate  (cytosol)
Subsystem: Butanoate metabolism

1. catalase, EC 1.11.1.21, 1.11.1.6
   2 Hydrogen peroxide => 2 H2O + O2  (cytosol)
Subsystem: ROS Detoxification

1. choline dehydrogenase, EC 1.1.1, 1.1.1.1
   NAD+ + Choline => H+ + NADH + Betaine aldehyde  (cytosol)
Subsystem: Other Amino Acid Metabolism

1. CHOLINE-SULFATASE-RXN, EC 3.1.6.6
   Choline sulfate + H2O => H+ + Sulfate + Choline  (cytosol)
Subsystem: Alternate Carbon and Nitrogen source, Amines and Polyamines Metabolism

1. Choline sulfate ABC transporter
   H2O [cytosol] + Choline sulfate [periplasm] + ATP [cytosol] => Choline sulfate [cytosol] + Phosphate [cytosol] + H+ [cytosol] + ADP [cytosol]
2. Pentanesulfonate transport via ABC system  periplasm
   H2O [cytosol] + pentanesulfonate [periplasm] + ATP [cytosol] => pentanesulfonate [cytosol] + H+ [cytosol] + ADP [cytosol] + Phosphate [cytosol]
Subsystem: Transport, ABC system

1. Cobaltochelatase, EC 6.6.1.2
   H2O + Co2+ + ATP + Hydrogenobyrinate a,c diamide => Phosphate + Cob(II)yrinate a,c diamide + 2 H+ + ADP  (cytosol)
Subsystem: Cofactor and Prosthetic Group Biosynthesis, Porphyrin and Chlorophyll Metabolism

1. serine O-acetyltransferase, EC 2.3.1.30
   Acetyl-CoA + L-Serine <=> O-Acetyl-L-serine + CoA  (cytosol)
2. cysteine synthase, EC 2.5.1.47, 2.5.1.65
   Hydrogen sulfide + O-Acetyl-L-serine => Acetate + L-Cysteine + H+  (cytosol)
Subsystem: Cysteine Metabolism

1. DCTP deaminase, EC 3.5.4.13
   H2O + CTP + H+ => UTP + Ammonium  (cytosol)
Subsystem: Pyrimidine metabolism

1. 1,2-Dihydroxy-1,2-dihydrophenylacetyl-CoA Hydratase/Isomerase/Ketothiolase complex
   2 H2O + 1,2-Dihydroxy-1,2-dihydrophenylacetyl-CoA + CoA => Acetyl-CoA + H+ + H2 + (3S)-3-Hydroxyadipyl-CoA  (cytosol)
2. 3-hydroxyadipyl-CoA dehydrogenase
   (3S)-3-Hydroxyadipyl-CoA => 3-Oxoadipyl-CoA + H2  (cytosol)
Subsystem: Phenylacetyl-CoA pathway

1. R GTP cyclohydrolase - II
   3 H2O + GTP => Diphosphate + 2 H+ + Formate + M 2 5 Diamino 6 hydroxy 4-5-phosphoribosylamino-pyrimidine -  (cytosol)
2. diaminohydroxyphosphoribosylaminopyrimidine deaminase
   H2O + H+ + M 2 5 Diamino 6 hydroxy 4-5-phosphoribosylamino-pyrimidine - => 5-Amino-6-(5'-phosphoribosylamino)uracil + Ammonium  (cytosol)
Subsystem: Riboflavin metabolism

1. 6,7-dihydropteridine reductase, EC 1.5.1.34
   6,7-Dihydrobiopterin + H+ + NADH => Tetrahydrobiopterin + NAD+  (cytosol)
Subsystem: Tetrahydrobiopterin

1. DNA (cytosine-5-)-methyltransferase, EC 2.1.1.37
   DNA + S-Adenosyl-L-methionine <=> H+ + DNA 5-methylcytosine + S-Adenosyl-L-homocysteine  (cytosol)
Subsystem: Amino acid metabolism: Cysteine and Methionine metabolism

1. FALDDH
   2 Formaldehyde + 2 M Ferrocytochrome c - + O2 => 4 H+ + 2 Formate + 2 Cytochrome c  (cytosol)
2. R formate - dehydrogenase, EC 1.2.1.2
   Formate + NAD+ => CO2 + NADH  (cytosol)
Subsystem: Methane metabolism

1. Glycerol-3-phosphate dehydrogenase (FAD), EC 1.1.5.3, 1.1.99.5
   Glycerol 3-phosphate + FAD => FADH2 + Dihydroxyacetone phosphate  (cytosol)
2. 3-oxoacid CoA-transferase (Succinyl-CoA: acetoacetate), EC 2.8.3.5
   Succinyl-CoA + Acetoacetate => Succinate + Acetoacetyl-CoA  (cytosol)
Subsystem: Central Metabolism

1. glyoxalate carboligase, EC 4.1.1.47
   H+ + 2 Glyoxylate => CO2 + 2-Hydroxy-3-oxopropanoate  (cytosol)
2. glycerate kinase, EC 2.7.1.31
   ATP + (R)-Glycerate => H+ + ADP + 3-Phospho-D-glycerate  (cytosol)
Subsystem: Glyoxylate Metabolism

1. D-Glyceraldehyde dehydrogenase, EC 1.2.1.3
   H2O + NAD+ + D-Glyceraldehyde <=> 2 H+ + NADH + (R)-Glycerate  (cytosol)
Subsystem: Glycerolipid metabolism

1. Glycolate oxidase, EC 1.1.3.15
   Glycolate + O2 => Glyoxylate + Hydrogen peroxide  (cytosol)
Subsystem: Glyoxylate and dicarboxylate metabolism

1. glutathione peridoxase, EC 1.11.1.9
   2 Reduced glutathione + Hydrogen peroxide <=> 2 H2O + Oxidized glutathione  (cytosol)
Subsystem: Glutathione metabolism

1. Hydroxymethylglutaryl-CoA lyase, EC 4.1.3.4
   M Hydroxymethylglutaryl CoA - => Acetyl-CoA + Acetoacetate  (cytosol)
Subsystem: Terpenoid backbone biosynthesis

1. MALMDA, EC 3.5.1.107
   H2O + Maleamate => H+ + Ammonia + Maleate  (cytosol)
Subsystem: Nicotinic acid pathway

1. 2C-methyl-D-erythritol 2,4 cyclodiphosphate dehydratase
   H+ + 2-C-methyl-D-erythritol 2,4-cyclodiphosphate => H2O + 1-hydroxy-2-methyl-2-(E)-butenyl 4-diphosphate  (cytosol)
Subsystem: Polyprenyl Metabolism

1. Nicotinate-mononucleotide adenylyltransferase, EC 6.3.5.1
   H2O + ATP + L-Glutamine + Deamino-NAD+ => Diphosphate + L-Glutamate + H+ + NAD+ + AMP  (cytosol)
Subsystem: NAD Metabolism

1. ornithine transacetylase, EC 2.3.1.35
   N2-Acetyl-L-ornithine + L-Glutamate <=> N-Acetyl-L-glutamate + Ornithine  (cytosol)
Subsystem: Amino Acid Metabolism

1. R Phenylacetic acid transport via outer membrane - porin
   Phenylacetic acid [extracellular] <=> Phenylacetic acid [periplasm]
Subsystem: Aromatic Acid Breakdown

1. Precorrin-8X methylmutase, EC 5.4.99.61
   H+ + Precorrin 8 => Hydrogenobyrinate  (cytosol)
2. Precorrin 5 <=> Precorrin 6X, EC 2.1.1.152
   H2O + Precorrin 5 + S-Adenosyl-L-methionine => Acetate + H+ + Precorrin 6A + S-Adenosyl-L-homocysteine  (cytosol)
Subsystem: Cofactor biosynthesis: Vitamin B12

1. Pyruvate dehydrogenase (lipoamide), EC 1.2.4.1
   Pyruvate + M Lipoamide - + H+ => CO2 + S-Acetyldihydrolipoamide  (cytosol)
2. Pyruvate dehydrogenase (dihydrolipoamide) reversible, EC 2.3.1.12, 2.3.1.168
   S-Acetyldihydrolipoamide + CoA <=> Acetyl-CoA + M Dihydrolipoamide -  (cytosol)
Subsystem: Gluconeogenesis

1. Phenylacetyl-CoA oxygenase/reductase
   Phenylacetyl-CoA + O2 + H2 => 1,2-Dihydroxy-1,2-dihydrophenylacetyl-CoA  (cytosol)
Subsystem: Phenylalanine metabolism

1. L-Phenylalanine,tetrahydrobiopterin:oxygen oxidoreductase (4-hydroxylating) Phenylalanine, tyrosine and tryptophan biosynthesis EC:1.14.16.1, EC 1.14.16.4
   Tetrahydrobiopterin + O2 + L-Phenylalanine => H2O + 6,7-Dihydrobiopterin + L-Tyrosine  (cytosol)
Subsystem: Homogentisate Pathway

1. polyphosphate kinase
   Diphosphate + ATP <=> ADP + Inorganic triphosphate  (cytosol)
Subsystem: Respiration

1. PPTGS - KT
   Undecaprenyl-diphospho-N-acetylmuramoyl-(N-acetylglucosamine)-L-ala-D-glu-meso-2,6-diaminopimeloyl-D-ala-D-ala => Peptidoglycan subunit of P.putida KT2440 + Undecaprenyl diphosphate + H+  (cytosol)
Subsystem: Peptidoglycan biosynthesis

1. Quinate dehydrogenase  pyrroloquinoline quinone, EC 1.1.5.8, 1.1.99.25
   Quinate + Pyrroloquinoline-quinone => 3-Dehydroquinate + Reduced pyrroloquinoline-quinone  (cytosol)
Subsystem: Phenylalanine, tyrosine and tryptophan biosynthesis

1. RNADRr, EC 1.18.1.1, 1.18.1.4
   Oxidized rubredoxin + NADH <=> H+ + NAD+ + Reduced rubredoxin  (cytosol)
Subsystem: Fatty Acid Metabolism

1. R sulfate - adenylyltransferase, EC 2.7.7.4
   H+ + ATP + Sulfate => Diphosphate + Adenosine 5'-phosphosulfate  (cytosol)
Subsystem: Nucleotides

1. Selenomethionine adenosyltransferase, EC 2.5.1.6
   H2O + ATP + Selenomethionine => Diphosphate + Phosphate + Se-Adenosylselenomethionine  (cytosol)
Subsystem: Selenoamino acid metabolism

1. urease, EC 3.5.1.5
   H2O + 2 H+ + Urea => CO2 + 2 Ammonium  (cytosol)
Subsystem: UREA CYCLE